One subsystem of AGORA2 Ureaplasma urealyticum serovar 10 str ATCC 33699, a genome-scale metabolic model of Ureaplasma urealyticum serovar 10 str ATCC 33699, version 2.01: 3 reactions and 2 genes.

- ATP + GTP → AMP + Guanosine 3-diphosphate 5-triphosphate + H+ in the cytosol. GTP diphosphokinase (EC 2.7.6.5), encoded by UUR10_RS01375.
- ATP + Riboflavin → ADP + FMN + H+ in the cytosol. Riboflavin Kinase (EC 2.7.1.26), encoded by 565575.4.347_19_17.peg.
- ATP + FMN + H+ → FAD + Diphosphate in the cytosol. FMN Adenylyltransferase (EC 2.7.7.2), encoded by 565575.4.347_19_17.peg.

Subsystem: Vitamin B2 metabolism